Lactobacillus plantarum strain Lp790 (Tjmoutinho/Lactobacillus): Histidine metabolism
Organism: Lactiplantibacillus plantarum
15 reactions and 18 genes.
The model file names no subsystems; reactions are grouped by the subsystem or pathway that their identifiers have in BiGG, VMH, KEGG or MetaCyc, so a group may be only a fragment of its pathway.

reaction | equation | compartment | EC | gene rule | PMID
rxn02320_c: 5-Amino-2-oxopentanoate:2-oxoglutarate aminotransferase | 2-Oxoglutarate + L-histidinol-phosphate <-> L-Glutamate + imidazole acetol-phosphate | cytosol | 2.6.1.9 | 1590_._483_._peg_._513 | -
rxn01639_c: N-Formimino-L-glutamate formiminohydrolase | L-Glutamate + Formamide -> H2O + N-Formimino-L-glutamate | cytosol | 3.5.3.8 | 1590_._483_._peg_._3845 | -
rxn01641_c: 5-Formiminotetrahydrofolate:L-glutamate N-formiminotransferase | L-Glutamate + 5-Formiminotetrahydrofolate <-> Tetrahydrofolate + N-Formimino-L-glutamate | cytosol | 2.1.2.5 | 1590_._483_._peg_._1476 | -
rxn00789_c: 1-(5-phospho-D-ribosyl)-ATP:diphosphate phospho-alpha-D-ribosyl-transferase | ATP + PRPP -> PPi + H+ + Phosphoribosyl-ATP | cytosol | 2.4.2.17 | 1590_._483_._peg_._504 | -
rxn02834_c: Phosphoribosyl-ATP pyrophosphohydrolase | H2O + Phosphoribosyl-ATP -> PPi + 2 H+ + Phosphoribosyl-AMP | cytosol | 3.6.1.31 | 1590_._483_._peg_._511 and 1590_._483_._peg_._512 | -
rxn02835_c: 1-(5-phospho-D-ribosyl)-AMP 1,6-hydrolase | H2O + Phosphoribosyl-AMP <-> phosphoribosylformiminoaicar-phosphate | cytosol | 3.5.4.19 | 1590_._483_._peg_._511 and 1590_._483_._peg_._512 | -
rxn03175_c: N-(5'-Phospho-D-ribosylformimino)-5-amino-1- (5''-phospho-D-ribosyl)-4-imidazolecarboxamide ketol-isomerase | H+ + phosphoribosylformiminoaicar-phosphate <-> phosphoribulosylformimino-AICAR-phosphate | cytosol | 5.3.1.16 | 1590_._483_._peg_._509 | -
rxn03135_c: Imidazole-glycerol-3-phosphate synthase | L-Glutamine + phosphoribulosylformimino-AICAR-phosphate -> L-Glutamate + 2 H+ + D-erythro-imidazol-glycerol-phosphate + AICAR | cytosol | 2.4.2.-, 4.1.3.-, 4.3.2.10 | 1590_._483_._peg_._510 | -
rxn02473_c: D-erythro-1-(Imidazol-4-yl)glycerol 3-phosphate hydro-lyase | D-erythro-imidazol-glycerol-phosphate -> H2O + imidazole acetol-phosphate | cytosol | 4.2.1.19 | 1590_._483_._peg_._507 or 1590_._483_._peg_._1793 | -
rxn02160_c: L-Histidinol-phosphate phosphohydrolase | H2O + L-histidinol-phosphate -> Phosphate + L-Histidinol | cytosol | 3.1.3.15 | 1590_._483_._peg_._503 | -
rxn02159_c: L-Histidinol:NAD+ oxidoreductase | NAD + L-Histidinol <-> NADH + H+ + L-Histidinal | cytosol | 1.1.1.23 | 1590_._483_._peg_._506 or 1590_._483_._peg_._506 | -
rxn00863_c: L-Histidinal:NAD+ oxidoreductase | H2O + NAD + L-Histidinal -> NADH + 2 H+ + L-Histidine | cytosol | 1.1.1.23 | 1590_._483_._peg_._506 or 1590_._483_._peg_._506 | -
rxn02353_c: beta-Alanyl-N(pai)-methyl-L-histidine hydrolase | H2O + Anserine <-> beta-Alanine + 1-Methylhistidine | cytosol | 3.4.13.20, 3.4.13.5 | 1590_._483_._peg_._1052 | -
rxn00376_c: N-Formyl-L-aspartate amidohydrolase | H2O + N-Formyl-L-aspartate <-> L-Aspartate + Formate | cytosol | 3.5.1.15, 3.5.1.8 | 1590_._483_._peg_._1826 or 1590_._483_._peg_._295 or 1590_._483_._peg_._4301 or 1590_._483_._peg_._956 | -
rxn02853_c: Imidazole acetaldehyde:NAD+ oxidoreductase | H2O + NAD + Imidazole acetaldehyde -> NADH + 2 H+ + 4-Imidazoleacetate | cytosol | 1.2.1.3 | 1590_._483_._peg_._855 | -